type I lipoteichoic acid biosynthesis (S. aureus) in an organism or community that the file does not name
Subsystem of BPE_RA8 (Devlin-Moyer/macaw), a genome-scale metabolic model of an organism or community that the file does not name. It holds 7 reactions and 7 genes.

- ATP + 1,2-Diacyl-sn-glycerol → ADP + 1-acyl-2-hexadecenoyl-sn-glycero-3-phosphate + H+ in the system. diacylglycerol kinase (EC 2.7.1.107), encoded by BP3492.
- CTP + 1-acyl-2-hexadecenoyl-sn-glycero-3-phosphate + H+ → CDP-DAG + diphosphate in the system. phosphatidate cytidylyltransferase;CDP-diacylglycerol synthase;CTP:phosphatidate cytidyltransferase (EC 2.7.7.41), encoded by BP1424.
- CDP-DAG + sn-glycerol 3-phosphate → CMP + 1-(3-sn-phosphatidyl)-sn-glycerol 3-phosphate + H+ in the system. phosphatidylglycerophosphate synthase;phosphatidylglycerolphosphate synthase;CDP-diacylglycerol--glycerol-3-phosphate 3-phosphatidyltransferase;CDP-diacylglycerol glycerol-3-phosphate 3-phosphatidyltransferase (EC 2.7.8.5), encoded by BP2082.
- 1-(3-sn-phosphatidyl)-sn-glycerol 3-phosphate + H2O → L-1-PHOSPHATIDYL-GLYCEROL + phosphate in the system. phosphatidylglycerolphosphate phosphatase;phosphatidylglycerophosphatase (EC 3.1.3.27), encoded by BP3488.
- ATP + D-alanine + ACP → AMP + D-Ala-DltC + diphosphate in the system. D-alanine--[D-alanyl carrier protein] ligase;D-alanine--[D-alanine carrier protein] ligase, encoded by BP2987.
- di-trans,octa-cis-undecaprenyl phosphate + UDP-N-acetyl-alpha-D-glucosamine → N-acetyl-alpha-D-glucosaminyl-phospho-ditrans,octacis-undecaprenol + UDP in the system. undecaprenyl phosphate-N-acetyl-alpha-D-glucosamine transferase, encoded by BP0399.
- alpha-D-glucopyranose 1-phosphate + H+ + UTP ⇌ UDP-alpha-D-glucose + diphosphate in the system. UDP-glucose pyrophosphorylase;UTP-glucose-1-phosphate uridylyltransferase;UTP:glucose-1-phosphate uridylyltransferase;UDP-galactose/glucose pyrophosphorylase;UDP-D-glucose pyrophosphorylase;UTP--glucose-1-phosphate uridylyltransferase;UTPmdashglucose-1-phosphate uridylyltransferase (EC 2.7.7.64, 2.7.7.9), encoded by BP3403. PMID 16829585.

Genes: BP3492, BP2987, BP0399, BP3403, BP1424, BP3488, BP2082